Squalene and cholesterol synthesis in Escherichia coli KTE195
Subsystem of AGORA2 Escherichia coli KTE195, a genome-scale metabolic model of Escherichia coli KTE195, version 2.01. It holds 4 reactions and 7 genes.

- (R)-5-Diphosphomevalonate + ATP → ADP + CO2 + Isopentenyl diphosphate + phosphate in the cytosol. Diphosphomevalonate Decarboxylase, Cytosol, encoded by WP_000137657.1.
- Isopentenyl diphosphate ⇌ Dimethylallyl diphosphate in the cytosol. Isopentenyl-Diphosphate D-Isomerase (EC 5.3.3.2), encoded by WP_001192792.1 or A151_RS05575.
- Farnesyl diphosphate ⇌ alpha-Farnesene + Diphosphate in the cytosol. (2E,6E)-farnesyl-diphosphate diphosphate-lyase(alpha-farnesene-forming), encoded by WP_001297933.1 or A151_RS08085.
- ATP + (R)-mevalonate → (R)-5-phosphonatomevalonate(3-) + ADP + H+ in the cytosol. Mevalonate Kinase (ATP) Cytosol, encoded by WP_016238590.1 or WP_001219315.1.

Genes: WP_000137657.1, WP_001297933.1, A151_RS08085, WP_001192792.1, A151_RS05575, WP_016238590.1, WP_001219315.1